Histidine metabolism in Bacteroides sp. CAG:770
Subsystem of 1262751.0 (lanl/friendlyNets), a genome-scale metabolic model of Bacteroides sp. CAG:770. It holds 6 reactions and 7 genes.
The model file names no subsystems; reactions are grouped by the subsystem or pathway that their identifiers have in BiGG, VMH, KEGG or MetaCyc, so a group may be only a fragment of its pathway.

1. L-histidine ammonia-lyase (urocanate-forming), EC 4.3.1.3
   L-Histidine → Urocanate + NH3  (cytosol)
   Genes: CDC65000.1

2. 4,5-Dihydro-4-oxo-5-imidazolepropanoate hydro-lyase, EC 4.2.1.49
   H+ + 4-Imidazolone-5-propanoate ⇌ H2O + Urocanate  (cytosol)
   Genes: CDC65001.1

3. L-Histidinol-phosphate phosphohydrolase, EC 3.1.3.15
   L-histidinol-phosphate + H2O → L-Histidinol + Phosphate  (cytosol)
   Genes: CDC64609.1

4. 4-imidazolone-5-propanoate amidohydrolase, EC 3.5.2.7
   4-Imidazolone-5-propanoate + H2O + H+ → N-Formimino-L-glutamate  (cytosol)
   Genes: CDC64999.1

5. 5-Formiminotetrahydrofolate:L-glutamate N-formiminotransferase, EC 2.1.2.5
   L-Glutamate + 5-Formiminotetrahydrofolate ⇌ Tetrahydrofolate + N-Formimino-L-glutamate  (cytosol)
   Genes: CDC65010.1 or CDC65010.1

6. Imidazole acetaldehyde:NAD+ oxidoreductase, EC 1.2.1.3
   Imidazole acetaldehyde + H2O + NAD → 4-Imidazoleacetate + NADH + 2 H+  (cytosol)
   Genes: CDC63208.1 or CDC63612.1